One subsystem of iKS1317_legacy (sulheim/iKS1317), a genome-scale metabolic model of Streptomyces coelicolor A3(2): 14 reactions and 26 genes.
The model file names no subsystems; reactions are grouped by the subsystem or pathway that their identifiers have in BiGG, VMH, KEGG or MetaCyc, so a group may be only a fragment of its pathway.

reaction | equation | compartment | EC | gene rule | PMID
2-dehydro-3-deoxy-phosphogluconate aldolase | 2-Dehydro-3-deoxy-D-gluconate 6-phosphate → Glyceraldehyde 3-phosphate + Pyruvate | cytoplasm | 4.1.2.14, 4.1.2.55 | SCO0852 or SCO2298 or SCO3473 or SCO3495 | -
transaldolase | Glyceraldehyde 3-phosphate + Sedoheptulose 7-phosphate ⇌ D-Fructose 6-phosphate + D-Erythrose 4-phosphate | cytoplasm | 2.2.1.2 | SCO1936 or SCO6662 | -
Sedoheptulose 1,7-bisphosphate D-glyceraldehyde-3-phosphate-lyase | Sedoheptulose 1,7-bisphosphate ⇌ D-Erythrose 4-phosphate + Dihydroxyacetone phosphate | cytoplasm | 4.1.2, 4.1.2.13 | SCO3649 or SCO5852 | -
transketolase | D-Erythrose 4-phosphate + D-Xylulose 5-phosphate ⇌ Glyceraldehyde 3-phosphate + D-Fructose 6-phosphate | cytoplasm | 2.2.1.1 | SCO1935 or SCO6497 or SCO6663 | -
transketolase | alpha-D-Ribose 5-phosphate + D-Xylulose 5-phosphate ⇌ Sedoheptulose 7-phosphate + Glyceraldehyde 3-phosphate | cytoplasm | 2.2.1.1 | SCO1935 or SCO6497 or SCO6663 | -
phosphofructokinase (s7p) | Sedoheptulose 7-phosphate + ATP → H+ + Sedoheptulose 1,7-bisphosphate + ADP | cytoplasm | 2.7.1, 2.7.1.11 | SCO5426 or SCO2119 or SCO1214 | -
glucose 6-phosphate dehydrogenase | D-Glucose 6-phosphate + NADP+ → 6-phospho-D-glucono-1,5-lactone + H+ + NADPH | cytoplasm | 1.1.1.363, 1.1.1.49 | SCO1937 or SCO6661 | -
6-phosphogluconolactonase | 6-phospho-D-glucono-1,5-lactone + H2O → H+ + 6-Phospho-D-gluconate | cytoplasm | 3.1.1.31 | SCO1939 | -
phosphogluconate dehydrogenase (NADP) | NADP+ + 6-Phospho-D-gluconate ⇌ CO2 + NADPH + D-Ribulose 5-phosphate | cytoplasm | 1.1.1.351, 1.1.1.44 | SCO0975 or SCO3877 or SCO6658 | -
ribulose 5-phosphate 3-epimerase | D-Ribulose 5-phosphate ⇌ D-Xylulose 5-phosphate | cytoplasm | 5.1.3.1 | SCO1464 | -
ribose-5-phosphate isomerase | alpha-D-Ribose 5-phosphate ⇌ D-Ribulose 5-phosphate | cytoplasm | 5.3.1.6 | SCO0579 or SCO1224 or SCO2627 | -
phosphogluconate dehydrogenase (NAD) | NAD+ + 6-Phospho-D-gluconate → CO2 + D-Ribulose 5-phosphate + NADH | cytoplasm | - | SCO0975 or SCO3877 or SCO6658 | -
beta-D-glucose-6-phosphate:NADP+ 1-oxoreductase | beta-D-glucose-6-phosphate + NADP+ ⇌ 6-phospho-D-glucono-1,5-lactone + H+ + NADPH | cytoplasm | 1.1.1.363, 1.1.1.49 | SCO1937 or SCO6661 | -
alpha-D-Glucose 6-phosphate ketol-isomerase | alpha-D-Glucose 6-phosphate ⇌ beta-D-glucose-6-phosphate | cytoplasm | 5.1.3.15, 5.3.1.9 | SCO1942 or SCO6659 | -

Subsystem: Pentose phosphate pathway